One subsystem of AGORA2 Staphylococcus aureus subsp aureus C160, a genome-scale metabolic model of Staphylococcus aureus subsp aureus C160, version 2.01: 11 reactions and 11 genes.

1. 3-deoxy-D-arabino-heptulosonate 7-phosphate synthetase, EC 4.1.2.15
   D-Erythrose 4-phosphate + Water + Phosphoenolpyruvate => 2-Dehydro-3-deoxy-D-arabino-heptonate 7-phosphate + hydrogenphosphate  (cytosol)
   Genes: SFAG_RS16350 and unknown genes

2. 3-dehydroquinate synthase, EC 4.2.3.4
   2-Dehydro-3-deoxy-D-arabino-heptonate 7-phosphate => 3-Dehydroquinate + hydrogenphosphate  (cytosol)
   Genes: SFAG_RS15085

3. 3-dehydroquinate dehydratase, irreversible, EC 4.2.1.10
   3-Dehydroquinate => 3-Dehydroshikimate + Water  (cytosol)
   Genes: SFAG_RS12170

4. shikimate dehydrogenase, EC 1.1.1.25
   3-Dehydroshikimate + proton + Nicotinamide adenine dinucleotide phosphate - reduced <=> Nicotinamide adenine dinucleotide phosphate + Shikimate  (cytosol)
   Genes: SFAG_RS15725

5. shikimate kinase, EC 2.7.1.71
   ATP + Shikimate => ADP + proton + Shikimate 5-phosphate  (cytosol)
   Genes: 585150.3.1796_1.peg

6. 3-phosphoshikimate 1-carboxyvinyltransferase, EC 2.5.1.19
   Phosphoenolpyruvate + Shikimate 5-phosphate <=> 5-O-(1-Carboxyvinyl)-3-phosphoshikimate + hydrogenphosphate  (cytosol)
   Genes: 585150.3.1722_6.peg

7. chorismate synthase, EC 4.2.3.5
   5-O-(1-Carboxyvinyl)-3-phosphoshikimate => chorismate + hydrogenphosphate  (cytosol)
   Genes: 585150.3.1724.peg

8. chorismate mutase, EC 5.4.99.5
   chorismate => Prephenate  (cytosol)
   Genes: 585150.3.1993_10.peg

9. L-arogenate:2-oxoglutarate aminotransferase, EC 2.6.1.57
   L-Arogenate + Oxaloacetate <=> L-aspartate + Prephenate  (cytosol)
   Genes: 585150.3.1311_17.peg or 585150.3.2543_21.peg

10. prephenate dehydratase, EC 4.2.1.51
   proton + Prephenate => Carbon dioxide + Water + keto-phenylpyruvate  (cytosol)
   Genes: 585150.3.2521_13.peg

11. Phenylalanine Transaminase, EC 2.6.1.1, 2.6.1.42, 2.6.1.5, 2.6.1.57, 2.6.1.58, 2.6.1.9
   2-Oxoglutarate + L-phenylalanine <=> L-glutamate + keto-phenylpyruvate  (cytosol)
   Genes: 585150.3.1311_17.peg or 585150.3.2543_21.peg

Genes: 585150.3.1993_10.peg, 585150.3.1724.peg, SFAG_RS16350, SFAG_RS15085, SFAG_RS12170, 585150.3.1311_17.peg, 585150.3.2543_21.peg, 585150.3.2521_13.peg, 585150.3.1722_6.peg, SFAG_RS15725, 585150.3.1796_1.peg

Subsystem: Phenylalanine metabolism